One subsystem of S9_minglc_871_04-11-2021 (andreas-wagner-uzh/community-assembly-2022), a genome-scale metabolic model of an organism or community that the file does not name: 5 reactions.
The model file names no subsystems; reactions are grouped by the subsystem or pathway that their identifiers have in BiGG, VMH, KEGG or MetaCyc, so a group may be only a fragment of its pathway.

1. rxn12079
   Tropine + PLCT <-> H2O + Littorine  (cytosol)

2. rxn12081
   Littorine <-> Daturine  (cytosol)

3. carboxylesterase
   H2O + Cocaine -> Benzoate + Methyl ecgonine  (cytosol)

4. Amine:oxygen oxidoreductase (deaminating) (copper-containing)
   O2 + H+ + N-Methylputrescine -> NH3 + H2O2 + 1-Methylpyrrolinium  (cytosol)

5. L-Lysine:NAD+ 6-oxidoreductase (deaminating)
   H2O + NAD + L-Lysine <-> NADH + NH3 + H+ + Allysine  (cytosol)

Subsystem: Tropane, piperidine and pyridine alkaloid biosynthesis